Terpenoid backbone biosynthesis in Escherichia coli P0299917 4
Subsystem of AGORA2 Escherichia coli P0299917 4, a genome-scale metabolic model of Escherichia coli P0299917 4, version 2.01. It holds 16 reactions and 9 genes.

1. 1-deoxy-D-xylulose 5-phosphate synthase, EC 4.1.3.37
   Glyceraldehyde 3-phosphate + H+ + Pyruvate -> CO2 + 1-deoxy-D-xylulose 5-phosphate  (cytosol)
   Genes: 1116050.3.480.peg

2. 1-deoxy-D-xylulose reductoisomerase, reversible, EC 1.1.1.267
   1-deoxy-D-xylulose 5-phosphate + H+ + NADPH <-> 2-C-methyl-D-erythritol 4-phosphate + NADP+  (cytosol)
   Genes: ECP02999174_RS00855

3. 2-C-methyl-D-erythritol 4-phosphate cytidylyltransferase, EC 2.7.7.60
   2-C-methyl-D-erythritol 4-phosphate + CTP + H+ -> 4-(cytidine 5-diphospho)-2-C-methyl-D-erythritol + Diphosphate  (cytosol)
   Genes: ECP02999174_RS15755

4. 4-(cytidine 5-diphospho)-2-C-methyl-D-erythritol kinase, EC 2.7.1.148
   4-(cytidine 5-diphospho)-2-C-methyl-D-erythritol + ATP -> 2-phospho-4-(cytidine 5-diphospho)-2-C-methyl-D-erythritol + ADP + H+  (cytosol)
   Genes: ECP02999174_RS07095

5. 2-C-methyl-D-erythritol 2,4-cyclodiphosphate synthase, EC 4.6.1.12
   2-phospho-4-(cytidine 5-diphospho)-2-C-methyl-D-erythritol -> 2-C-methyl-D-erythritol 2,4-cyclodiphosphate + CMP  (cytosol)
   Genes: ECP02999174_RS15750

6. 2C-methyl-D-erythritol 2,4 cyclodiphosphate dehydratase, EC 1.17.7.1
   2-C-methyl-D-erythritol 2,4-cyclodiphosphate + NADH -> 1-hydroxy-2-methyl-2-(E)-butenyl 4-diphosphate + H2O + NAD+  (cytosol)
   Genes: ECP02999174_RS14485

7. 1-hydroxy-2-methyl-2-(E)-butenyl 4-diphosphate reductase (dmpp), EC 1.17.1.2
   1-hydroxy-2-methyl-2-(E)-butenyl 4-diphosphate + H+ + NADH -> Dimethylallyl diphosphate + H2O + NAD+  (cytosol)
   Genes: ECP02999174_RS00120

8. 4-hydroxy-3-methylbut-2-enyl diphosphate reductase (NADP), reversible, EC 1.17.1.2
   1-hydroxy-2-methyl-2-(E)-butenyl 4-diphosphate + H+ + NADPH <-> Dimethylallyl diphosphate + H2O + NADP+  (cytosol)
   Genes: ECP02999174_RS00120

9. 1-hydroxy-2-methyl-2-(E)-butenyl 4-diphosphate reductase (ipdp), EC 1.17.1.2
   1-hydroxy-2-methyl-2-(E)-butenyl 4-diphosphate + H+ + NADH -> H2O + Isopentenyl diphosphate + NAD+  (cytosol)
   Genes: ECP02999174_RS00120

10. geranylgeranyltranstransferase, EC 2.5.1.81
   2-trans,6-trans,10-trans-geranylgeranyl diphosphate(3-) + Isopentenyl diphosphate -> all-trans-Pentaprenyl diphosphate + Diphosphate  (cytosol)
   Genes: ECP02999174_RS18365

11. trans-pentaprenyltranstransferase, EC 2.5.1.90
   Isopentenyl diphosphate + all-trans-Pentaprenyl diphosphate -> all-trans-Hexaprenyl diphosphate + Diphosphate  (cytosol)
   Genes: ECP02999174_RS18365

12. trans-hexaprenyltranstransferase, EC 2.5.1.30
   all-trans-Hexaprenyl diphosphate + Isopentenyl diphosphate -> all-trans-Heptaprenyl diphosphate + Diphosphate  (cytosol)
   Genes: ECP02999174_RS18365

13. all-trans-Heptaprenyltransferase, EC 2.5.1.90
   all-trans-Heptaprenyl diphosphate + Isopentenyl diphosphate -> all-trans-Octaprenyl diphosphate + Diphosphate  (cytosol)
   Genes: ECP02999174_RS18365

14. prenyl transferase, EC 2.5.1.30
   Farnesyl diphosphate + 4 Isopentenyl diphosphate -> all-trans-Heptaprenyl diphosphate + 4 Diphosphate  (cytosol)

15. isopentenyl-diphosphateNAD(P)+ oxidoreductase, EC 1.17.1.2
   1-hydroxy-2-methyl-2-(E)-butenyl 4-diphosphate + H+ + NADPH -> H2O + Isopentenyl diphosphate + NADP+  (cytosol)
   Genes: ECP02999174_RS00120

16. solanesyl-diphosphate:4-hydroxybenzoate nonaprenyltransferase
   4-hydroxybenzoate + all-trans-Nonaprenyl diphosphate; solanesyl diphosphate <-> Nonaprenyl-4-hydroxybenzoate + Diphosphate  (cytosol)
   Genes: ECP02999174_RS23135

Genes: ECP02999174_RS07095, ECP02999174_RS00120, ECP02999174_RS00855, 1116050.3.480.peg, ECP02999174_RS18365, ECP02999174_RS14485, ECP02999174_RS15750, ECP02999174_RS15755, ECP02999174_RS23135